Pentose phosphate pathway in an organism or community that the file does not name
Subsystem of Model Exported from COBRA Toolbox (emilpaulitz/PCM), a genome-scale metabolic model of an organism or community that the file does not name. It holds 8 reactions and 11 genes.

reaction | equation | compartment | EC | gene rule | PMID
6-Phosphogluconolactonase | H2O, water + Glucono-delta-lactone-6-phosphate -> H+, proton + 6-Phospho-D-gluconate | chloroplast | 3.1.1.31 | LOC109851564 | -
ATP:D-fructose-6-phosphate 1-phosphotransferase | Adenosine 5-triphosphate + H+, proton + D-Fructose 6-phosphate -> Adenosine 5-diphosphate + Fructose 1,6-bisphosphate | chloroplast | 2.7.1.11 | lcl_NC_033801.1_prot_XP_020242544.1_456 | -
D-Ribose 1,5-phosphomutase | alpha-D-Ribose 1-phosphate <-> 2 H+, proton + D-Ribose 5-phosphate | chloroplast | 5.4.2.2 | lcl_NC_033797.1_prot_XP_020261694.1_2759 | -
6-phospho-D-gluconate:NAD+ 2-oxidoreductase (decarboxylating) | NAD+ + 6-Phospho-D-gluconate -> NADH + CO2, carbon dioxide + Ribulose 5-phosphate | chloroplast | 1.1.1.343, 1.1.1.351 | lcl_NC_033801.1_prot_XP_020244245.1_642 | -
beta-D-glucose:NAD+ 1-oxoreductase | NAD+ + beta-D-Glucose -> NADH + H+, proton + D-Glucono-1,5-lactone | chloroplast | 1.1.1.47 | lcl_NC_033796.1_prot_XP_020257963.1_3268 or lcl_NC_033796.1_prot_XP_020257964.1_3267 or lcl_NC_033796.1_prot_XP_020257965.1_3269 or lcl_NC_033797.1_prot_XP_020259621.1_2388 or lcl_NC_033797.1_prot_XP_020261100.1_1871 or lcl_NC_033797.1_prot_XP_020261101.1_1872 | -
D-glucono-1,5-lactone lactonohydrolase | H2O, water + D-Glucono-1,5-lactone -> D-Gluconic acid | chloroplast | 3.1.1.17 | - | -
ATP:D-gluconate 6-phosphotransferase | Adenosine 5-triphosphate + D-Gluconic acid -> Adenosine 5-diphosphate + 2 H+, proton + 6-Phospho-D-gluconate | chloroplast | 2.7.1.12 | Potri.019G048200 | -
beta-D-glucose:NADP+ 1-oxoreductase | NADP+ + beta-D-Glucose -> NADPH + H+, proton + D-Glucono-1,5-lactone | chloroplast | 1.1.1.47 | lcl_NC_033796.1_prot_XP_020257963.1_3268 or lcl_NC_033796.1_prot_XP_020257964.1_3267 or lcl_NC_033796.1_prot_XP_020257965.1_3269 or lcl_NC_033797.1_prot_XP_020259621.1_2388 or lcl_NC_033797.1_prot_XP_020261100.1_1871 or lcl_NC_033797.1_prot_XP_020261101.1_1872 | -

Genes: lcl_NC_033801.1_prot_XP_020242544.1_456, LOC109851564, lcl_NC_033797.1_prot_XP_020261694.1_2759, lcl_NC_033796.1_prot_XP_020257963.1_3268, lcl_NC_033796.1_prot_XP_020257964.1_3267, lcl_NC_033796.1_prot_XP_020257965.1_3269, lcl_NC_033797.1_prot_XP_020259621.1_2388, lcl_NC_033797.1_prot_XP_020261100.1_1871, lcl_NC_033797.1_prot_XP_020261101.1_1872, lcl_NC_033801.1_prot_XP_020244245.1_642, Potri.019G048200